Cardiolipin Biosynthesis CL(a-13:0/a-17:0/a-15:0/i-15:0) (SMP0044334, PW045238)

Organism: Homo sapiens
Category: Disease

Summary
Cardiolipin (CL) is an important component of the inner mitochondrial membrane where it constitutes about 20% of the total lipid composition. It is essential for the optimal function of numerous enzymes that are involved in mitochondrial energy metabolism. (Wikipedia) Cardiolipin biosynthesis occurs mainly in the mitochondria, but there also exists an alternative synthesis route for CDP-diacylglycerol that takes place in the endoplasmic reticulum. This second route may supplement this pathway. All membrane-localized enzymes are coloured dark green in the image. First, dihydroxyacetone phosphate (or glycerone phosphate) from glycolysis is used by the cytosolic enzyme glycerol-3-phosphate dehydrogenase [NAD(+)] to synthesize sn-glycerol 3-phosphate. Second, the mitochondrial outer membrane enzyme glycerol-3-phosphate acyltransferase esterifies an acyl-group to the sn-1 position of sn-glycerol 3-phosphate to form 1-acyl-sn-glycerol 3-phosphate (lysophosphatidic acid or LPA). Third, the enzyme 1-acyl-sn-glycerol-3-phosphate acyltransferase converts LPA into phosphatidic acid (PA or 1,2-diacyl-sn-glycerol 3-phosphate) by esterifying an acyl-group to the sn-2 position of the glycerol backbone. PA is then transferred to the inner mitochondrial membrane to continue cardiolipin synthesis. Fourth, magnesium-dependent phosphatidate cytidylyltransferase catalyzes the conversion of PA into CDP-diacylglycerol. Fifth, CDP-diacylglycerol--glycerol-3-phosphate 3-phosphatidyltransferase synthesizes phosphatidylglycerophosphate (PGP). Sixth, phosphatidylglycerophosphatase and protein-tyrosine phosphatase dephosphorylates PGP to form phosphatidylglycerol (PG). Last, cardiolipin synthase catalyzes the synthesis of cardiolipin by transferring a phosphatidyl group from a second CDP-diacylglycerol to PG. It requires a divalent metal cation cofactor. Newly synthesized cardiolipins undergo remodeling, a process carried out by the enzyme tafazzin. A mutated tafazzin gene disrupts this post-synthetic remodeling and causes Barth syndrome (BTHS), an X-linked human disease (PMID: 16973164). BTHS patients seem to lack acyl specificity and consequently, many potential cardiolipin species can exist (PMID: 16226238).

Reactions and transport
1. NADH + Dihydroxyacetone phosphate + Hydrogen Ion => NAD + Glycerol 3-phosphate; catalysed by Glycerol-3-phosphate dehydrogenase [NAD(+)], cytoplasmic (GPD1)
2. Anteisotridecanoyl-CoA + Glycerol 3-phosphate => Coenzyme A + LPA(a-13:0/0:0); catalysed by Glycerol-3-phosphate acyltransferase 1, mitochondrial (GPAM)
3. Anteisoheptadecanoyl-CoA + LPA(a-13:0/0:0) => Coenzyme A + PA(a-13:0/a-17:0); catalysed by 1-acyl-sn-glycerol-3-phosphate acyltransferase epsilon (AGPAT5)
4. Cytidine triphosphate + PA(a-13:0/a-17:0) => CDP-DG(a-13:0/a-17:0) + Pyrophosphate; catalysed by Phosphatidate cytidylyltransferase 2 (CDS2); EC 2.7.7.41
5. CDP-DG(a-13:0/a-17:0) + Glycerol 3-phosphate => Cytidine monophosphate + PGP(a-13:0/a-17:0); catalysed by CDP-diacylglycerol--glycerol-3-phosphate 3-phosphatidyltransferase, mitochondrial (PGS1); EC 2.7.8.5
6. Water + PGP(a-13:0/a-17:0) => PG(a-13:0/a-17:0) + Phosphate; catalysed by Phosphatidylglycerophosphatase and protein-tyrosine phosphatase 1 (PTPMT1)
7. PG(a-13:0/a-17:0) + CDP-DG(a-15:0/i-15:0) => Cytidine monophosphate + CL(a-13:0/a-17:0/a-15:0/i-15:0); catalysed by Cardiolipin synthase (CRLS1)

Linked pathways
Glycolysis via Dihydroxyacetone phosphate

Proteins
Phosphatidate cytidylyltransferase 2 (CDS2, O95674); Cardiolipin synthase (CRLS1, Q9UJA2); CDP-diacylglycerol--glycerol-3-phosphate 3-phosphatidyltransferase, mitochondrial (PGS1, Q32NB8); Glycerol-3-phosphate acyltransferase 1, mitochondrial (GPAM, Q9HCL2); Glycerol-3-phosphate dehydrogenase [NAD(+)], cytoplasmic (GPD1, P21695); Phosphatidylglycerophosphatase and protein-tyrosine phosphatase 1 (PTPMT1, Q8WUK0); 1-acyl-sn-glycerol-3-phosphate acyltransferase epsilon (AGPAT5, Q9NUQ2)

Metabolites
Anteisoheptadecanoyl-CoA; Anteisotridecanoyl-CoA; CDP-DG(a-13:0/a-17:0); CDP-DG(a-15:0/i-15:0); CL(a-13:0/a-17:0/a-15:0/i-15:0); Coenzyme A; Cytidine monophosphate; Cytidine triphosphate; Dihydroxyacetone phosphate; Glycerol 3-phosphate; Hydrogen Ion; LPA(a-13:0/0:0); NAD; NADH; PA(a-13:0/a-17:0); PG(a-13:0/a-17:0); PGP(a-13:0/a-17:0); Phosphate; Pyrophosphate; Water

References
PMID 16678169, PMID 21173190, PMID 22409430, PMID 18238778, PMID 16460752, PMID 24549054, PMID 7772607, PMID 14702039, PMID 17974005